Tetracycline biosynthesis in Staphylococcus aureus (strain MRSA ST398 / isolate S0385)
Subsystem of Path2Models BMID000000142353, a genome-scale metabolic model of Staphylococcus aureus (strain MRSA ST398 / isolate S0385). It holds 1 reaction and 6 genes.
The model assigns no subsystems; reactions are grouped by the KEGG pathway of their KEGG reaction, so a group may be only a fragment of its pathway. Arrows are two-way because the pipeline did not curate directions.

reaction | equation | compartment | EC | gene rule | PMID
MNXR358_i: Acetyl-CoA:carbon-dioxide ligase (ADP-forming) | H(+) + malonyl-CoA(5-) + ADP + phosphate <=> acetyl-CoA(4-) + ATP + bicarbonate | intracellular | 6.4.1.2 | SAPIG1592 or SAPIG1593 or SAPIG1670 or SAPIG1671 or SAPIG1753 or SAPIG1754 | -

Genes: SAPIG1592, SAPIG1593, SAPIG1670, SAPIG1671, SAPIG1753, SAPIG1754